Path2Models BMID000000140962: Pyruvate metabolism
Organism: Geobacter uraniireducens (strain Rf4)
41 reactions and 85 genes.
The model assigns no subsystems; reactions are grouped by the KEGG pathway of their KEGG reaction, so a group may be only a fragment of its pathway. Arrows are two-way because the pipeline did not curate directions.

1. Acetyl-CoA:acetyl-CoA C-acetyltransferase, EC 2.3.1.16, 2.3.1.9
   CoA + acetoacetyl-CoA(4-) <-> 2 acetyl-CoA(4-)  (intracellular)
   Genes: Gura_3043

2. acetyl-CoA:enzyme N6-(dihydrolipoyl)lysine S-acetyltransferase, EC 2.3.1.12
   dihydrolipoylprotein + acetyl-CoA(4-) <-> CoA + [Dihydrolipoyllysine-residue acetyltransferase] S-acetyldihydrolipoyllysine  (intracellular)
   Genes: Gura_1268 or Gura_1611 or Gura_2898 or Gura_1264 or Gura_1266 or Gura_1267 or Gura_1609 or Gura_1610 or Gura_2899 or Gura_2900

3. R03270, EC 1.2.4.1
   H(+) + [Dihydrolipoyllysine-residue acetyltransferase] S-acetyldihydrolipoyllysine + Thiamine diphosphate <-> 2-Hydroxyethyl-ThPP + Enzyme N6-(lipoyl)lysine  (intracellular)
   Genes: Gura_1266 or Gura_1267 or Gura_1609 or Gura_1610 or Gura_2899 or Gura_2900 or Gura_1264 or Gura_1268 or Gura_1611 or Gura_2898

4. pyruvate:thiamin diphosphate acetaldehydetransferase (decarboxylating), EC 1.2.4.1, 2.2.1.6, 4.1.1.1
   H(+) + H(+) + pyruvate + Thiamine diphosphate <-> CO(2) + 2-Hydroxyethyl-ThPP  (intracellular)
   Genes: Gura_1266 or Gura_1267 or Gura_1609 or Gura_1610 or Gura_2899 or Gura_2900 or Gura_0620 or Gura_3719 or Gura_3720 or Gura_1264 or Gura_1268 or Gura_1611 or Gura_2898 or MetaCyc_GI6A_1286_MONOMER or MetaCyc_GI6A_1630_MONOMER or MetaCyc_GI6A_2943_MONOMER

5. GTP:oxaloacetate carboxy-lyase (adding GTP;phosphoenolpyruvate-forming), EC 4.1.1.32
   H(+) + oxaloacetate + GTP <-> CO(2) + GDP(2-) + phosphoenolpyruvate  (intracellular)
   Genes: Gura_0870 or Gura_0871 or MetaCyc_GI6A_879_MONOMER

6. ITP:oxaloacetate carboxy-lyase (adding ITP; phosphoenolpyruvate-forming), EC 4.1.1.32, 4.1.1.49
   H(+) + CO(2) + phosphoenolpyruvate + IDP <-> ITP(3-) + oxaloacetate  (intracellular)
   Genes: Gura_0870 or Gura_0871

7. ATP:oxaloacetate carboxy-lyase (transphosphorylating;phosphoenolpyruvate-forming), EC 4.1.1.49
   CO(2) + ADP + phosphoenolpyruvate <-> ATP + oxaloacetate  (intracellular)
   Genes: Gura_0871 or Gura_0870 or MetaCyc_GI6A_880_MONOMER

8. (S)-malate:NAD+ oxidoreductase, EC 1.1.1.299, 1.1.1.37, 1.1.1.38
   H(+) + NADH(2-) + oxaloacetate <-> NAD(+) + (S)-malate  (intracellular)
   Genes: Gura_2193 or MetaCyc_GI6A_3168_MONOMER

9. (S)-malate hydro-lyase (fumarate-forming), EC 4.2.1.2
   H2O + fumarate(2-) <-> (S)-malate  (intracellular)
   Genes: Gura_1651 or MetaCyc_GI6A_949_MONOMER

10. (S)-Malate:NADP+ oxidoreductase(oxaloacetate-decarboxylating), EC 1.1.1.38, 1.1.1.39, 1.1.1.40, 4.1.1.3
   CO(2) + pyruvate + NADPH <-> NADP(+) + (S)-malate  (intracellular)
   Genes: Gura_2073 or MetaCyc_GI6A_2223_MONOMER or MetaCyc_GI6A_2100_MONOMER

11. (S)-malate:NAD+ oxidoreductase (decarboxylating), EC 1.1.1.38, 1.1.1.39, 1.1.1.40, 4.1.1.3
   NAD(+) + (S)-malate <-> NADH(2-) + CO(2) + pyruvate  (intracellular)
   Genes: Gura_2073 or MetaCyc_GI6A_2223_MONOMER or MetaCyc_GI6A_3534_MONOMER

12. pyruvate:ferredoxin 2-oxidoreductase (CoA-acetylating), EC 1.2.7.-, 1.2.7.1
   H(+) + CO(2) + reduced ferredoxin + acetyl-CoA(4-) <-> CoA + oxidized ferredoxin + pyruvate  (intracellular)
   Genes: Gura_1264 or Gura_1266 or Gura_1267 or Gura_1268 or Gura_1609 or Gura_1610 or Gura_1611 or Gura_2898 or Gura_2899 or Gura_2900 or Gura_3483 or Gura_4330 or MetaCyc_GI6A_2219_MONOMER or MetaCyc_GI6A_2270_MONOMER

13. ATP:pyruvate 2-O-phosphotransferase, EC 2.7.1.40
   pyruvate + ATP <-> H(+) + ADP + phosphoenolpyruvate  (intracellular)
   Genes: Gura_2655 or Gura_4409 or Gura_1580 or Gura_1291 or MetaCyc_GI6A_2695_MONOMER or MetaCyc_GI6A_4468_MONOMER

14. ATP:pyruvate,phosphate phosphotransferase, EC 2.7.9.1
   pyruvate + ATP + phosphate <-> H(+) + diphosphate(3-) + AMP + phosphoenolpyruvate  (intracellular)
   Genes: Gura_3671 or MetaCyc_GI6A_3721_MONOMER

15. ATP:pyruvate,water phosphotransferase, EC 2.7.9.2
   H2O + pyruvate + ATP <-> 2 H(+) + AMP + phosphoenolpyruvate + phosphate  (intracellular)
   Genes: Gura_1291 or Gura_2655 or Gura_4409 or MetaCyc_GI6A_1311_MONOMER

16. NTP:pyruvate O2-phosphotransferase, EC 2.7.1.40
   pyruvate + ribonucleoside triphosphate <-> ribonucleoside diphosphate + phosphoenolpyruvate  (intracellular)
   Genes: Gura_2655 or Gura_4409 or Gura_1291

17. phosphate:oxaloacetate carboxy-lyase (adding phosphate;phosphoenolpyruvate-forming), EC 4.1.1.31
   H(+) + oxaloacetate + phosphate <-> CO(2) + H2O + phosphoenolpyruvate  (intracellular)
   Genes: Gura_0870 or Gura_0871

18. oxaloacetate carboxy-lyase (pyruvate-forming), EC 1.1.1.38, 1.1.1.40, 4.1.1.-, 4.1.1.3
   H(+) + oxaloacetate <-> CO(2) + pyruvate  (intracellular)
   Genes: Gura_2907

19. Pyruvate:carbon-dioxide ligase (ADP-forming), EC 6.4.1.1
   pyruvate + ATP + bicarbonate <-> H(+) + oxaloacetate + ADP + phosphate  (intracellular)
   Genes: Gura_2907 or MetaCyc_GI6A_2950_MONOMER

20. (S)-malate:NADP+ oxidoreductase, EC 1.1.1.299, 1.1.1.82
   H(+) + oxaloacetate + NADPH <-> NADP(+) + (S)-malate  (intracellular)
   Genes: Gura_2193 or MetaCyc_GI6A_2223_MONOMER

21. acetyl-CoA:glyoxylate C-acetyltransferase (thioester-hydrolysing, carboxymethyl-forming), EC 2.3.3.9, 4.1.3.2
   H2O + acetyl-CoA(4-) + glyoxylate <-> H(+) + CoA + (S)-malate  (intracellular)

22. Acetaldehyde:NADP+ oxidoreductase, EC 1.2.1.3, 1.2.1.4, 1.2.1.5
   H2O + NADP(+) + acetaldehyde <-> 2 H(+) + acetate + NADPH  (intracellular)
   Genes: Gura_3314

23. Acetaldehyde:NAD+ oxidoreductase, EC 1.17.1.4, 1.2.1.18, 1.2.1.19, 1.2.1.21, 1.2.1.22, 1.2.1.24, 1.2.1.28, 1.2.1.3, 1.2.1.31, 1.2.1.32, 1.2.1.36, 1.2.1.39, 1.2.1.41, 1.2.1.46, 1.2.1.47, 1.2.1.48, 1.2.1.5, 1.2.1.69, 1.2.1.8, 1.5.1.12
   H2O + acetaldehyde + NAD(+) <-> 2 H(+) + NADH(2-) + acetate  (intracellular)
   Genes: Gura_3314 or MetaCyc_GI6A_1042_MONOMER or MetaCyc_GI6A_1599_MONOMER or MetaCyc_GI6A_3362_MONOMER or MetaCyc_GI6A_3587_MONOMER

24. ATP:acetate phosphotransferase, EC 2.7.2.1, 2.7.2.15
   acetyl phosphate(2-) + ADP <-> acetate + ATP  (intracellular)
   Genes: Gura_2656 or Gura_3396 or MetaCyc_GI6A_401_MONOMER or MetaCyc_GI6A_2696_MONOMER or MetaCyc_GI6A_3444_MONOMER

25. Acetyl-CoA hydrolase, EC 3.1.2.1
   H2O + acetyl-CoA(4-) <-> H(+) + CoA + acetate  (intracellular)
   Genes: Gura_1337 or Gura_4029 or MetaCyc_GI6A_1357_MONOMER or MetaCyc_GI6A_4084_MONOMER

26. ATP:acetate adenylyltransferase, EC 6.2.1.1
   H(+) + acetate + ATP <-> diphosphate(3-) + acetyl AMP  (intracellular)
   Genes: Gura_1608

27. acetyl adenylate:CoA acetyltransferase, EC 6.2.1.1
   H(+) + AMP + acetyl-CoA(4-) <-> CoA + acetyl AMP  (intracellular)
   Genes: Gura_1608

28. diphosphate:acetate phosphotransferase, EC 2.7.2.12
   acetyl phosphate(2-) + phosphate <-> diphosphate(3-) + acetate  (intracellular)
   Genes: Gura_2656 or Gura_3396

29. Acetyl phosphate phosphohydrolase, EC 3.6.1.7
   H2O + acetyl phosphate(2-) <-> H(+) + acetate + phosphate  (intracellular)
   Genes: Gura_1304

30. Acetate:CoA ligase (ADP-forming), EC 6.2.1.13
   CoA + acetate + ATP <-> acetyl-CoA(4-) + ADP + phosphate  (intracellular)
   Genes: Gura_1608 or MetaCyc_GI6A_2940_MONOMER

31. acetyl-CoA:3-methyl-2-oxobutanoate C-acetyltransferase (thioester-hydrolysing, carboxymethyl-forming), EC 2.3.3.13, 4.1.3.12
   H2O + acetyl-CoA(4-) + 3-methyl-2-oxobutanoate <-> H(+) + CoA + (2S)-2-isopropylmalate(2-)  (intracellular)
   Genes: Gura_2317 or Gura_3715 or MetaCyc_GI6A_3766_MONOMER

32. acetyl-CoA:2-oxoglutarate C-acetyltransferase (thioester-hydrolysing, carboxymethyl forming), EC 2.3.3.14, 4.1.3.21
   H2O + 2-oxoglutarate + acetyl-CoA(4-) <-> H(+) + (2R)-homocitrate + CoA  (intracellular)
   Genes: Gura_3368

33. acetyl-CoA:phosphate acetyltransferase, EC 2.3.1.8
   CoA + acetyl phosphate(2-) <-> acetyl-CoA(4-) + phosphate  (intracellular)
   Genes: Gura_3395 or MetaCyc_GI6A_3443_MONOMER

34. Acetyl-CoA:carbon-dioxide ligase (ADP-forming), EC 6.4.1.2
   H(+) + malonyl-CoA(5-) + ADP + phosphate <-> acetyl-CoA(4-) + ATP + bicarbonate  (intracellular)
   Genes: Gura_1825 or Gura_1826 or Gura_2506 or Gura_3279

35. Acetyl-CoA:formate C-acetyltransferase, EC 1.97.1.4, 2.3.1.54
   CoA + pyruvate <-> acetyl-CoA(4-) + formate  (intracellular)
   Genes: Gura_1264 or Gura_1266 or Gura_1267 or Gura_1268 or Gura_1609 or Gura_1610 or Gura_1611 or Gura_2898 or Gura_2899 or Gura_2900

36. acetaldehyde:NAD+ oxidoreductase (CoA-acetylating), EC 1.2.1.10
   H(+) + NADH(2-) + acetyl-CoA(4-) <-> CoA + acetaldehyde + NAD(+)  (intracellular)
   Genes: MetaCyc_GI6A_1042_MONOMER or MetaCyc_GI6A_1599_MONOMER or MetaCyc_GI6A_3362_MONOMER or MetaCyc_GI6A_3587_MONOMER

37. enzyme N6-(dihydrolipoyl)lysine:NAD+ oxidoreductase, EC 1.8.1.4
   H(+) + NADH(2-) + Enzyme N6-(lipoyl)lysine <-> dihydrolipoylprotein + NAD(+)  (intracellular)
   Genes: Gura_1264 or Gura_1260 or Gura_1261 or Gura_2189 or Gura_2190 or Gura_2191 or Gura_2192 or Gura_2237 or Gura_2238 or Gura_2239 or Gura_2240 or Gura_1266 or Gura_1267 or Gura_1268 or Gura_1609 or Gura_1610 or Gura_1611 or Gura_2898 or Gura_2899 or Gura_2900

38. (S)-Lactate:NAD+ oxidoreductase, EC 1.1.1.27
   H(+) + NADH(2-) + pyruvate <-> (S)-lactate + NAD(+)  (intracellular)
   Genes: MetaCyc_GI6A_2223_MONOMER

39. (R)-Lactate:NAD+ oxidoreductase, EC 1.1.1.28
   H(+) + NADH(2-) + pyruvate <-> (R)-lactate + NAD(+)  (intracellular)

40. (R)-S-Lactoylglutathione hydrolase, EC 3.1.2.6
   H(+) + (R)-lactate + glutathione <-> (R)-S-lactoylglutathionate(1-) + H2O  (intracellular)
   Genes: Gura_3108

41. Succinate:ubiquinone oxidoreductase, EC 1.3.5.1
   succinate(2-) + Ubiquinone <-> Ubiquinol + fumarate(2-)  (intracellular)
   Genes: Gura_3255 or Gura_3256 or Gura_3257

Genes: Gura_3314, MetaCyc_GI6A_1042_MONOMER, MetaCyc_GI6A_1599_MONOMER, MetaCyc_GI6A_3362_MONOMER, MetaCyc_GI6A_3587_MONOMER, Gura_1266, Gura_1267, Gura_1609, Gura_1610, Gura_2899, Gura_2900, Gura_0620, Gura_3719, Gura_3720, Gura_1264, Gura_1268, Gura_1611, Gura_2898, MetaCyc_GI6A_1286_MONOMER, MetaCyc_GI6A_1630_MONOMER, MetaCyc_GI6A_2943_MONOMER, Gura_2655, Gura_4409, Gura_1580, Gura_1291, MetaCyc_GI6A_2695_MONOMER, MetaCyc_GI6A_4468_MONOMER, Gura_1260, Gura_1261, Gura_2189, Gura_2190, Gura_2191, Gura_2192, Gura_2237, Gura_2238, Gura_2239, Gura_2240, Gura_0870, Gura_0871, MetaCyc_GI6A_879_MONOMER, MetaCyc_GI6A_880_MONOMER, Gura_1651, MetaCyc_GI6A_949_MONOMER, Gura_2193, MetaCyc_GI6A_3168_MONOMER, Gura_2907, MetaCyc_GI6A_2950_MONOMER, Gura_3043, Gura_2317, Gura_3715, MetaCyc_GI6A_3766_MONOMER, Gura_3368, Gura_3395, MetaCyc_GI6A_3443_MONOMER, Gura_2656, Gura_3396, MetaCyc_GI6A_401_MONOMER, MetaCyc_GI6A_2696_MONOMER, MetaCyc_GI6A_3444_MONOMER, Gura_3671, MetaCyc_GI6A_3721_MONOMER, MetaCyc_GI6A_1311_MONOMER, Gura_3108, Gura_2073, MetaCyc_GI6A_2223_MONOMER, MetaCyc_GI6A_2100_MONOMER, Gura_1608, Gura_1337, Gura_4029, MetaCyc_GI6A_1357_MONOMER, MetaCyc_GI6A_4084_MONOMER, Gura_1825, Gura_1826, Gura_2506, Gura_3279, Gura_1304, MetaCyc_GI6A_3534_MONOMER, Gura_3483, Gura_4330, MetaCyc_GI6A_2219_MONOMER, MetaCyc_GI6A_2270_MONOMER, MetaCyc_GI6A_2940_MONOMER, Gura_3255, Gura_3256, Gura_3257